One subsystem of 1_BLASTP (AuReMe/MeneVal), a genome-scale metabolic model of an organism or community that the file does not name: 3 reactions and 1 gene.
The model file names no subsystems; reactions are grouped by the subsystem or pathway that their identifiers have in BiGG, VMH, KEGG or MetaCyc, so a group may be only a fragment of its pathway.

1. Porphobilinogen deaminase
   porphobilinogen + a [hydroxymethylbilane synthase] ES2 intermediate -> a [hydroxymethylbilane synthase] ES3 intermediate + ammonium  (cytosol)
   Genes: c4724

2. Porphobilinogen deaminase
   porphobilinogen + a [hydroxymethylbilane synthase] ES3 intermediate -> ammonium + a [hydroxymethylbilane synthase] ES4 intermediate  (cytosol)
   Genes: c4724

3. Porphobilinogen deaminase
   a [hydroxymethylbilane synthase] ES4 intermediate + H2O -> a holo-[hydroxymethylbilane synthase] + preuroporphyrinogen  (cytosol)
   Genes: c4724

Subsystem: dipyrromethane cofactor biosynthesis